One subsystem of AGORA2 Bacillus cereus Rock3 29, a genome-scale metabolic model of Bacillus cereus Rock3 29, version 2.01: 10 reactions and 16 genes.

1. glutamate-1-semialdehyde aminotransferase, EC 5.4.3.8
   L-Glutamate 1-semialdehyde ⇌ 5-Amino-4-oxopentanoate  (cytosol)
   Genes: BCERE0020_RS02175 or BCERE0020_RS21050
   MetaNetX MNXR2422

2. Porphobilinogen Synthase, EC 4.2.1.24
   2 5-Amino-4-oxopentanoate → 2 H2O + H+ + Porphobilinogen  (cytosol)
   Genes: BCERE0020_RS21045
   Rhea 24067; KEGG R00036; MetaNetX MNXR103095

3. Hydroxymethylbilane Synthase, EC 2.5.1.61, 4.3.1.8
   H2O + 4 Porphobilinogen → Hydroxymethylbilane + 4 Ammonium  (cytosol)
   Genes: BCERE0020_RS21035
   Rhea 13188; KEGG R00084; MetaNetX MNXR100658

4. Uroporphyrinogen-Iii Synthase, EC 4.2.1.75
   Hydroxymethylbilane → H2O + Uroporphyrinogen III  (cytosol)
   Genes: (BCERE0020_RS09770 or WP_000992364.1 or BCERE0020_RS21040) or (BCERE0020_RS10505 or WP_000598146.1)
   KEGG R03165; MetaNetX MNXR105139

5. Uroporphyrinogen Decarboxylase (Uroporphyrinogen Iii), EC 4.1.1.37
   4 H+ + Uroporphyrinogen III → 4 CO2 + Coproporphyrinogen III  (cytosol)
   Genes: BCERE0020_RS04780
   KEGG R03197; MetaNetX MNXR105140

6. Coproporphyrinogen Oxidase (O2 Required), EC 1.3.3.3
   Coproporphyrinogen III + 2 H+ + O2 → 2 CO2 + 2 H2O + Protoporphyrinogen IX  (cytosol)
   Genes: BCERE0020_RS20070
   Rhea 18260; KEGG R03220; MetaNetX MNXR96880

7. protoporphyrin hydrolase, EC 1.3.3.4
   3 O2 + 2 Protoporphyrinogen IX → 6 H2O + 2 Protoporphyrin  (cytosol)
   Genes: BCERE0020_RS04790 or BCERE0020_RS10885
   MetaNetX MNXR69777

8. Ferrochelatase, Cytosol
   Fe2+ + Protoporphyrin → 2 H+ + Protoheme  (cytosol)
   Genes: BCERE0020_RS05115 or BCERE0020_RS04785
   MetaNetX MNXR70157

9. Heme O synthase, EC 2.5.1.-
   Farnesyl diphosphate + H2O + Protoheme → Heme O + Diphosphate  (cytosol)
   Genes: BCERE0020_RS18085
   MetaNetX MNXR83103

10. uroporphyrinogen decarboxylase (uroporphyrinogen I), EC 4.1.1.37
   UroporphyrinogenI + 4 H+ → 4 CO2 + Coproporphyrinogen I  (cytosol)
   Genes: BCERE0020_RS04780
   MetaNetX MNXR5289

Genes: BCERE0020_RS20070, BCERE0020_RS05115, BCERE0020_RS04785, BCERE0020_RS02175, BCERE0020_RS21050, BCERE0020_RS18085, BCERE0020_RS21035, BCERE0020_RS21045, BCERE0020_RS04790, BCERE0020_RS10885, BCERE0020_RS09770, WP_000992364.1, BCERE0020_RS21040, BCERE0020_RS10505, WP_000598146.1, BCERE0020_RS04780

Subsystem: Heme synthesis